Fructose and mannose metabolism in Alistipes obesi
Subsystem of EMBL GEMs Alistipes obesi, a genome-scale metabolic model of Alistipes obesi. It holds 3 reactions and 4 genes.
The model file names no subsystems; reactions are grouped by the subsystem or pathway that their identifiers have in BiGG, VMH, KEGG or MetaCyc, so a group may be only a fragment of its pathway.

reaction | equation | compartment | EC | gene rule | PMID
FBA2: D Fructose 1 phosphate D glyceraldehyde 3 phosphate lyase | D-Fructose 1-phosphate <=> Dihydroxyacetone phosphate + D-Glyceraldehyde | cytosol | 4.1.2.13 | WP_019130258.1 | -
RMNt: L-rhamnose transport via proton symport | H+ [extracellular space] + L-Rhamnose [extracellular space] => H+ [cytosol] + L-Rhamnose [cytosol] | several | - | rhaT | -
SBTD_D2: D sorbitol dehydrogenase  D fructose producing | Nicotinamide adenine dinucleotide + D-Sorbitol => D-Fructose + H+ + Nicotinamide adenine dinucleotide - reduced | cytosol | 1.1.1.15 | WP_019130256.1 or WP_026075126.1 | -

Genes: WP_019130258.1, rhaT, WP_019130256.1, WP_026075126.1